One subsystem of Lactobacillus sakei strain RI-516 (Tjmoutinho/Lactobacillus), a genome-scale metabolic model of Latilactobacillus sakei: 19 reactions and 5 genes.
The model file names no subsystems; reactions are grouped by the subsystem or pathway that their identifiers have in BiGG, VMH, KEGG or MetaCyc, so a group may be only a fragment of its pathway.

1. Dodecanoyl-[acyl-carrier protein]:malonyl-CoA C-acyltransferase(decarboxylating, oxoacyl- and enoyl-reducing), EC 1.3.1.9, 2.3.1.86
   NADH + 2 H+ + (2E)-Dodecenoyl-[acp] => NAD + Dodecanoyl-ACP  (cytosol)
   Genes: 1599__SBML_DOTCSBML_DOT__peg_._1423

2. dodecanoyl-[acyl-carrier-protein]:malonyl-[acyl-carrier-protein] C-acyltransferase (decarboxylating), EC 2.3.1.179, 2.3.1.180, 2.3.1.41
   Dodecanoyl-ACP + Malonyl-acyl-carrierprotein- => CO2 + 3-oxotetradecanoyl-acp + ACP  (cytosol)
   Genes: 1599__SBML_DOTCSBML_DOT__peg_._1413 and 1599__SBML_DOTCSBML_DOT__peg_._1417

3. [Acyl-carrier-protein] acetyltransferase
   CoA + H+ + hexadecanoyl-acp <=> Palmitoyl-CoA + ACP  (cytosol)
   Genes: 1599__SBML_DOTCSBML_DOT__peg_._1415

4. Malonyl-CoA:[acyl-carrier-protein] S-malonyltransferase, EC 2.3.1.39, 2.3.1.85, 2.3.1.86
   H+ + Malonyl-CoA + ACP <=> CoA + Malonyl-acyl-carrierprotein-  (cytosol)
   Genes: 1599__SBML_DOTCSBML_DOT__peg_._1415

5. butyryl-[acyl-carrier protein]:malonyl-[acyl-carrier-protein] C-acyltransferase (decarboxylating), EC 2.3.1.179, 2.3.1.180, 2.3.1.41
   Butyryl-ACP + Malonyl-acyl-carrierprotein- => CO2 + 3-Oxohexanoyl-[acp] + ACP  (cytosol)
   Genes: 1599__SBML_DOTCSBML_DOT__peg_._1413 and 1599__SBML_DOTCSBML_DOT__peg_._1417

6. acetyl-CoA:[acyl-carrier-protein] S-acetyltransferase, EC 2.3.1.179, 2.3.1.180, 2.3.1.38
   Acetyl-CoA + ACP <=> CoA + Acetyl-ACP  (cytosol)
   Genes: 1599__SBML_DOTCSBML_DOT__peg_._1413 and 1599__SBML_DOTCSBML_DOT__peg_._1417

7. Acyl-[acyl-carrier-protein]:malonyl-[acyl-carrier-protein] C-acyltransferase (decarboxylating), EC 2.3.1.179, 2.3.1.180, 2.3.1.41
   Malonyl-acyl-carrierprotein- + Acetyl-ACP => CO2 + Acetoacetyl-ACP + ACP  (cytosol)
   Genes: 1599__SBML_DOTCSBML_DOT__peg_._1413 and 1599__SBML_DOTCSBML_DOT__peg_._1417

8. hexanoyl-[acyl-carrier protein]:malonyl-[acyl-carrier-protein] C-acyltransferase (decarboxylating), EC 2.3.1.179, 2.3.1.180, 2.3.1.41
   H+ + Hexanoyl-ACP + Malonyl-acyl-carrierprotein- => CO2 + 3-oxooctanoyl-acp + ACP  (cytosol)
   Genes: 1599__SBML_DOTCSBML_DOT__peg_._1413 and 1599__SBML_DOTCSBML_DOT__peg_._1417

9. Decanoyl-[acyl-carrier protein]:malonyl-[acyl-carrier-protein] C-acyltransferase (decarboxylating), EC 2.3.1.179, 2.3.1.180, 2.3.1.41
   Decanoyl-ACP + Malonyl-acyl-carrierprotein- => CO2 + 3-oxododecanoyl-acp + ACP  (cytosol)
   Genes: 1599__SBML_DOTCSBML_DOT__peg_._1413 and 1599__SBML_DOTCSBML_DOT__peg_._1417

10. Tetradecanoyl-[acyl-carrier protein]:malonyl-[acyl-carrier-protein] C-acyltransferase (decarboxylating), EC 2.3.1.179, 2.3.1.180, 2.3.1.41
   Myristoyl-ACP + Malonyl-acyl-carrierprotein- => CO2 + 3-oxohexadecanoyl-acp + ACP  (cytosol)
   Genes: 1599__SBML_DOTCSBML_DOT__peg_._1413 and 1599__SBML_DOTCSBML_DOT__peg_._1417

11. Octanoyl-[acyl-carrier protein]:malonyl-[acyl-carrier-protein] C-acyltransferase (decarboxylating), EC 2.3.1.179, 2.3.1.180, 2.3.1.41
   Octanoyl-ACP + Malonyl-acyl-carrierprotein- => CO2 + 3-oxodecanoyl-acp + ACP  (cytosol)
   Genes: 1599__SBML_DOTCSBML_DOT__peg_._1413 and 1599__SBML_DOTCSBML_DOT__peg_._1417

12. Decanoyl-[acyl-carrier protein]:malonyl-CoA C-acyltransferase(decarboxylating, oxoacyl- and enoyl-reducing), EC 1.3.1.9, 2.3.1.86
   NADH + 2 H+ + (2E)-Decenoyl-[acp] => NAD + Decanoyl-ACP  (cytosol)
   Genes: 1599__SBML_DOTCSBML_DOT__peg_._1423

13. Butyryl-[acyl-carrier protein]:malonyl-CoA C-acyltransferase(decarboxylating, oxoacyl- and enoyl-reducing), EC 1.3.1.9, 2.3.1.86
   NADH + 2 H+ + But-2-enoyl-[acyl-carrier protein] => NAD + Butyryl-ACP  (cytosol)
   Genes: 1599__SBML_DOTCSBML_DOT__peg_._1423

14. rxn07579, EC 1.3.1.-, 1.3.1.9
   NADH + H+ + (2E)-Octadecenoyl-[acp] <=> NAD + Stearoyl-[acyl-carrier protein]  (cytosol)
   Genes: 1599__SBML_DOTCSBML_DOT__peg_._1423

15. Octanoyl-[acyl-carrier protein]:malonyl-CoA C-acyltransferase(decarboxylating, oxoacyl- and enoyl-reducing), EC 1.3.1.9, 2.3.1.86
   NADH + H+ + (2E)-Octenoyl-[acp] => NAD + Octanoyl-ACP  (cytosol)
   Genes: 1599__SBML_DOTCSBML_DOT__peg_._1423

16. Acetyl-CoA:carbon-dioxide ligase (ADP-forming), EC 6.4.1.2
   ATP + Acetyl-CoA + H2CO3 <=> ADP + Phosphate + H+ + Malonyl-CoA  (cytosol)
   Genes: 1599__SBML_DOTCSBML_DOT__peg_._1740

17. Hexadecanoyl-[acyl-carrier protein]:malonyl-CoA C-acyltransferase(decarboxylating, oxoacyl- and enoyl-reducing), EC 1.3.1.9, 2.3.1.86
   NADH + H+ + (2E)-Hexadecenoyl-[acp] => NAD + hexadecanoyl-acp  (cytosol)
   Genes: 1599__SBML_DOTCSBML_DOT__peg_._1423

18. Tetradecanoyl-[acyl-carrier protein]:malonyl-CoA C-acyltransferase(decarboxylating, oxoacyl- and enoyl-reducing), EC 1.3.1.9, 2.3.1.86
   NADH + 2 H+ + (2E)-Tetradecenoyl-[acp] => NAD + Myristoyl-ACP  (cytosol)
   Genes: 1599__SBML_DOTCSBML_DOT__peg_._1423

19. Hexanoyl-[acyl-carrier protein]:malonyl-CoA C-acyltransferase(decarboxylating, oxoacyl- and enoyl-reducing), EC 1.3.1.9, 2.3.1.86
   NADH + H+ + (2E)-Hexenoyl-[acp] => NAD + Hexanoyl-ACP  (cytosol)
   Genes: 1599__SBML_DOTCSBML_DOT__peg_._1423

Genes: 1599__SBML_DOTCSBML_DOT__peg_._1413, 1599__SBML_DOTCSBML_DOT__peg_._1417, 1599__SBML_DOTCSBML_DOT__peg_._1423, 1599__SBML_DOTCSBML_DOT__peg_._1415, 1599__SBML_DOTCSBML_DOT__peg_._1740

Subsystem: Fatty acid biosynthesis